Phenylpropanoid biosynthesis in Kamptonema formosum PCC 6407
Subsystem of Oscillatoria_formosa_PCC_6407_net_KBase_model (jackmeersman/ComputationalBiologyResearch), a genome-scale metabolic model of Kamptonema formosum PCC 6407. It holds 4 reactions and 1 gene.
The model file names no subsystems; reactions are grouped by the subsystem or pathway that their identifiers have in BiGG, VMH, KEGG or MetaCyc, so a group may be only a fragment of its pathway.

1. sinapoyl aldehyde:NAD oxidoreductase, EC 1.2.1.68
   H2O + NAD + Sinapaldehyde <-> NADH + 2 H+ + Sinapate  (cytosol_0)
   Genes: kb|g.32187.CDS.454

2. sinapoyl aldehyde:NADP oxidoreductase, EC 1.2.1.68
   H2O + NADP + Sinapaldehyde <-> NADPH + 2 H+ + Sinapate  (cytosol_0)
   Genes: kb|g.32187.CDS.454

3. Coniferyl aldehyde:NAD oxidoreductase, EC 1.2.1.68
   H2O + NAD + Ferulaldehyde <-> NADH + 2 H+ + Ferulate  (cytosol_0)
   Genes: kb|g.32187.CDS.454

4. Coniferyl aldehyde:NADP oxidoreductase, EC 1.2.1.68
   H2O + NADP + Ferulaldehyde <-> NADPH + 2 H+ + Ferulate  (cytosol_0)
   Genes: kb|g.32187.CDS.454